Reactions with no subsystem in an organism or community that the file does not name (part 2 of 3)
Subsystem of S94_minglc_871_04-11-2021 (andreas-wagner-uzh/community-assembly-2022), a genome-scale metabolic model of an organism or community that the file does not name. It holds 746 reactions.

reaction | equation | compartment | EC | gene rule | PMID
2-amino-4-ketopentanoate thiolase | Acetyl-CoA + D-Alanine <=> CoA + 2-Amino-4-oxopentanoate | cytosol | - | - | -
ijo1366_ECOLI_5_ALAALAr | ATP + 2 D-Alanine <=> ADP + Phosphate + H+ + alaala | cytosol | - | - | -
ijo1366_ECOLI_387_ALAALAD | H2O + alaala => 2 D-Alanine | cytosol | - | - | -
ijo1366_ECOLI_379_DAAD | H2O + FAD + D-Alanine => Pyruvate + NH3 + fadh2 | cytosol | - | - | -
Phosphoenolpyruvate phosphohydrolase | H2O + Phosphoenolpyruvate <=> Phosphate + Pyruvate | cytosol | - | - | -
ijo1366_ECOLI_1028_TRPAS2 | H2O + L-Tryptophan <=> Pyruvate + indole + NH3 | cytosol | - | - | -
ijo1366_ECOLI_445_DHDPS | Pyruvate + aspsa => 2 H2O + H+ + 23dhdp | cytosol | - | - | -
ijo1366_ECOLI_1064_LDH_D | NAD + lac-D <=> NADH + Pyruvate + H+ | cytosol | - | - | -
3-Deoxy-D-manno-octulosonate D-arabinose-lyase | KDO <=> Pyruvate + D-Arabinose | cytosol | - | - | -
ijo1366_ECOLI_634_PFL | CoA + Pyruvate => Acetyl-CoA + for | cytosol | - | - | -
ijo1366_ECOLI_219_IPPS | H2O + Acetyl-CoA + 3mob => CoA + H+ + 3c3hmp | cytosol | - | - | -
ijo1366_ECOLI_150_IPPMIb | H2O + 2ippm <=> 3c3hmp | cytosol | - | - | -
ijo1366_ECOLI_297_GLCATr | Acetyl-CoA + D-Glucose <=> CoA + acglc-D | cytosol | - | - | -
ijo1366_ECOLI_299_MALS | H2O + Acetyl-CoA + glx => CoA + H+ + L-Malate | cytosol | - | - | -
ijo1366_ECOLI_1077_MDH3 | L-Malate + mql7 => Oxaloacetate + Menaquinol | cytosol | - | - | -
ijo1366_ECOLI_980_MCITS | H2O + Oxaloacetate + Propionyl-CoA => CoA + H+ + 2-Methylcitrate | cytosol | - | - | -
ijo1366_ECOLI_155_MCITD | 2-Methylcitrate => H2O + cis-2-Methylaconitate | cytosol | - | - | -
ECOLI_154_MICITD | H2O + cis-2-Methylaconitate => micit | cytosol | - | - | -
ijo1366_ECOLI_921_OAADC | Oxaloacetate + H+ => CO2 + Pyruvate | cytosol | - | - | -
L-aspartate:NADP+ oxidoreductase (deaminating) | H2O + NADP + L-Aspartate <=> NADPH + NH3 + Oxaloacetate + H+ | cytosol | - | - | -
ijo1366_ECOLI_1099_QMO3 | 2 O2 + Menaquinol => 2 H+ + 2 O2- + mql7 | cytosol | - | - | -
ijo1366_ECOLI_1066_L_LACD3 | lac-L + mql7 => Pyruvate + Menaquinol | cytosol | - | - | -
ijo1366_ECOLI_441_ASPO4 | L-Aspartate + mql7 => H+ + Menaquinol + iasp | cytosol | - | - | -
ijo1366_ECOLI_688_QULNS | Glycerone-phosphate + iasp => 2 H2O + Phosphate + quln | cytosol | - | - | -
ijo1366_ECOLI_33_NNDPR | 2 H+ + PRPP + quln => CO2 + PPi + Nicotinate ribonucleotide | cytosol | - | - | -
ijo1366_ECOLI_519_NNATr | ATP + H+ + Nicotinate ribonucleotide <=> PPi + dnad | cytosol | - | - | -
ijo1366_ECOLI_301_KAS15 | Acetyl-CoA + H+ + Malonyl-acyl-carrierprotein- => CoA + CO2 + actACP | cytosol | - | - | -
ijo1366_ECOLI_338_3OAR40 | NADPH + H+ + actACP <=> NADP + 3haACP | cytosol | - | - | -
ijo1366_ECOLI_185_3HAD40 | 3haACP => H2O + but2eACP | cytosol | - | - | -
ijo1366_ECOLI_584_EAR40y | NADPH + H+ + but2eACP => NADP + Butyryl-ACP | cytosol | - | - | -
ijo1366_ECOLI_585_3OAS60 | H+ + Malonyl-acyl-carrierprotein- + Butyryl-ACP => CO2 + ACP + 3-Oxohexanoyl-[acp] | cytosol | - | - | -
ijo1366_ECOLI_206_UAGAAT | uacgam + 3hmrsACP <=> ACP + u3aga | cytosol | - | - | -
ijo1366_ECOLI_328_AACPS7 | ATP + ACP + ddca => PPi + AMP + ddcaACP | cytosol | - | - | -
ijo1366_ECOLI_676_G3PAT120 | Glycerol-3-phosphate + ddcaACP => 1-dodecanoyl-sn-glycerol 3-phosphate + ACP | cytosol | - | - | -
ijo1366_ECOLI_326_ACOATA | Acetyl-CoA + ACP <=> CoA + Acetyl-ACP | cytosol | - | - | -
ijo1366_ECOLI_288_KAS14 | H+ + Malonyl-acyl-carrierprotein- + Acetyl-ACP => CO2 + ACP + actACP | cytosol | - | - | -
ijo1366_ECOLI_336_MCOATA | Malonyl-CoA + ACP <=> CoA + Malonyl-acyl-carrierprotein- | cytosol | - | - | -
ijo1366_ECOLI_589_3OAS141 | H+ + Malonyl-acyl-carrierprotein- + Cis-dodec-5-enoyl-[acyl-carrier protein] (n-C12:1) => 3-oxo-cis-myristol-7-eoyl-[acyl-carrier protein] + CO2 + ACP | cytosol | - | - | -
ijo1366_ECOLI_223_3OAR141 | 3-oxo-cis-myristol-7-eoyl-[acyl-carrier protein] + NADPH + H+ => (R)-3-hydroxy-cis-myristol-7-eoyl-[acyl-carrier protein] + NADP | cytosol | - | - | -
ijo1366_ECOLI_190_3HAD141 | (R)-3-hydroxy-cis-myristol-7-eoyl-[acyl-carrier protein] => H2O + Trans-3-cis-7-myristoleoyl-[acyl-carrier protein] | cytosol | - | - | -
ijo1366_ECOLI_910_EAR141y | NADPH + H+ + Trans-3-cis-7-myristoleoyl-[acyl-carrier protein] => NADP + Cis-tetradec-7-enoyl-[acyl-carrier protein] (n-C14:1) | cytosol | - | - | -
ijo1366_ECOLI_884_3OAS161 | H+ + Malonyl-acyl-carrierprotein- + Cis-tetradec-7-enoyl-[acyl-carrier protein] (n-C14:1) => 3-oxo-cis-palm-9-eoyl-[acyl-carrier protein] + CO2 + ACP | cytosol | - | - | -
ijo1366_ECOLI_224_3OAR161 | 3-oxo-cis-palm-9-eoyl-[acyl-carrier protein] + NADPH + H+ => (R)-3-hydroxy-cis-palm-9-eoyl-[acyl-carrier protein] + NADP | cytosol | - | - | -
ijo1366_ECOLI_191_3HAD161 | (R)-3-hydroxy-cis-palm-9-eoyl-[acyl-carrier protein] => H2O + Trans-3-cis-9-palmitoleoyl-[acyl-carrier protein] | cytosol | - | - | -
ijo1366_ECOLI_898_EAR161x | NADH + H+ + Trans-3-cis-9-palmitoleoyl-[acyl-carrier protein] => NAD + Cis-hexadec-9-enoyl-[acyl-carrier protein] (n-C16:1) | cytosol | - | - | -
ijo1366_ECOLI_936_FA161ACPHi | H2O + Cis-hexadec-9-enoyl-[acyl-carrier protein] (n-C16:1) => H+ + ACP + Hexadecenoate (n-C16:1) | cytosol | - | - | -
Acyl-(acyl carrier protein):phosphate acyltransferase (C16:1) | Phosphate + H+ + Cis-hexadec-9-enoyl-[acyl-carrier protein] (n-C16:1) => ACP + Hexadecanoyl-phosphate (n-C16:1) | cytosol | - | - | -
Acyl-phosphate:glycerol-3-phosphate acyltransferase (C16:1) | Glycerol-3-phosphate + Hexadecanoyl-phosphate (n-C16:1) => 1-hexadec-9-enoyl-sn-glycerol 3-phosphate + Phosphate + H+ | cytosol | - | - | -
ijo1366_ECOLI_56_AGPAT161 | 1-hexadec-9-enoyl-sn-glycerol 3-phosphate + Cis-hexadec-9-enoyl-[acyl-carrier protein] (n-C16:1) => ACP + 1,2-dihexadec-9-enoyl-sn-glycerol 3-phosphate | cytosol | - | - | -
ijo1366_ECOLI_645_DASYN161 | CTP + H+ + 1,2-dihexadec-9-enoyl-sn-glycerol 3-phosphate => PPi + CDP-1,2-dihexadec-9-enoylglycerol | cytosol | - | - | -
ijo1366_ECOLI_598_PSSA161 | L-Serine + CDP-1,2-dihexadec-9-enoylglycerol => CMP + H+ + Phosphatidylserine (dihexadec-9-enoyl, n-C16:1) | cytosol | - | - | -
ijo1366_ECOLI_929_PSD161 | H+ + Phosphatidylserine (dihexadec-9-enoyl, n-C16:1) => CO2 + Phosphatidylethanolamine (dihexadec-9enoyl, n-C16:1) | cytosol | - | - | -
ijo1366_ECOLI_62_AGPAT141 | 1-tetradec-7-enoyl-sn-glycerol 3-phosphate + Cis-tetradec-7-enoyl-[acyl-carrier protein] (n-C14:1) => ACP + 1,2-ditetradec-7-enoyl-sn-glycerol 3-phosphate | cytosol | - | - | -
ijo1366_ECOLI_874_3OAS80 | H+ + Malonyl-acyl-carrierprotein- + Hexanoyl-ACP => CO2 + ACP + 3-oxooctanoyl-acp | cytosol | - | - | -
ijo1366_ECOLI_235_3OAR80 | NADPH + H+ + 3-oxooctanoyl-acp <=> NADP + 3hoctACP | cytosol | - | - | -
ijo1366_ECOLI_210_3HAD80 | 3hoctACP => H2O + toct2eACP | cytosol | - | - | -
ijo1366_ECOLI_916_EAR80y | NADPH + H+ + toct2eACP => NADP + ocACP | cytosol | - | - | -
Lipoyl(octanoyl) transferase | H+ + ocACP => ACP + Octanoate (protein bound) | cytosol | - | - | -
ijo1366_ECOLI_882_3OAS100 | H+ + Malonyl-acyl-carrierprotein- + ocACP => CO2 + ACP + 3-oxodecanoyl-acp | cytosol | - | - | -
ijo1366_ECOLI_229_3OAR100 | NADPH + H+ + 3-oxodecanoyl-acp <=> NADP + (R)-3-Hydroxydecanoyl-[acyl-carrier protein] | cytosol | - | - | -
ijo1366_ECOLI_198_3HAD100 | (R)-3-Hydroxydecanoyl-[acyl-carrier protein] => H2O + tdec2eACP | cytosol | - | - | -
ijo1366_ECOLI_900_EAR100x | NADH + H+ + tdec2eACP => NAD + Decanoyl-ACP | cytosol | - | - | -
ijo1366_ECOLI_667_3OAS120 | H+ + Malonyl-acyl-carrierprotein- + Decanoyl-ACP => CO2 + ACP + 3oddecACP | cytosol | - | - | -
ijo1366_ECOLI_228_3OAR120 | NADPH + H+ + 3oddecACP <=> NADP + 3hddecACP | cytosol | - | - | -
ijo1366_ECOLI_197_3HAD120 | 3hddecACP => H2O + tddec2eACP | cytosol | - | - | -
ijo1366_ECOLI_912_EAR120y | NADPH + H+ + tddec2eACP => NADP + ddcaACP | cytosol | - | - | -
ijo1366_ECOLI_677_3OAS140 | H+ + Malonyl-acyl-carrierprotein- + ddcaACP => CO2 + ACP + 3omrsACP | cytosol | - | - | -
ijo1366_ECOLI_233_3OAR140 | NADPH + H+ + 3omrsACP <=> NADP + 3hmrsACP | cytosol | - | - | -
ijo1366_ECOLI_204_3HAD140 | 3hmrsACP => H2O + tmrs2eACP | cytosol | - | - | -
ijo1366_ECOLI_915_EAR140y | NADPH + H+ + tmrs2eACP => NADP + myrsACP | cytosol | - | - | -
Acyl-(acyl carrier protein):phosphate acyltransferase (C14:0) | Phosphate + H+ + myrsACP => ACP + Tetradecanoyl-phosphate (n-C14:0) | cytosol | - | - | -
Acylphosphatase (C14:0) | H2O + Tetradecanoyl-phosphate (n-C14:0) => Phosphate + 2 H+ + ttdca | cytosol | - | - | -
ijo1366_ECOLI_881_3OAS160 | H+ + Malonyl-acyl-carrierprotein- + myrsACP => CO2 + ACP + 3opalmACP | cytosol | - | - | -
ijo1366_ECOLI_238_3OAR160 | NADPH + H+ + 3opalmACP <=> NADP + 3hpalmACP | cytosol | - | - | -
ijo1366_ECOLI_213_3HAD160 | 3hpalmACP => H2O + tpalm2eACP | cytosol | - | - | -
ijo1366_ECOLI_905_EAR160x | NADH + H+ + tpalm2eACP => NAD + palmACP | cytosol | - | - | -
ijo1366_ECOLI_842_G3PAT160 | Glycerol-3-phosphate + palmACP => 1-hexadecanoyl-sn-glycerol 3-phosphate + ACP | cytosol | - | - | -
ijo1366_ECOLI_57_AGPAT160 | 1-hexadecanoyl-sn-glycerol 3-phosphate + palmACP => ACP + 1,2-dihexadecanoyl-sn-glycerol 3-phosphate | cytosol | - | - | -
ijo1366_ECOLI_644_DASYN160 | CTP + H+ + 1,2-dihexadecanoyl-sn-glycerol 3-phosphate => PPi + CDP-1,2-dihexadecanoylglycerol | cytosol | - | - | -
ijo1366_ECOLI_601_PSSA160 | L-Serine + CDP-1,2-dihexadecanoylglycerol => CMP + H+ + Phosphatidylserine (dihexadecanoyl, n-C16:0) | cytosol | - | - | -
ijo1366_ECOLI_928_PSD160 | H+ + Phosphatidylserine (dihexadecanoyl, n-C16:0) => CO2 + Phosphatidylethanolamine (dihexadecanoyl, n-C16:0) | cytosol | - | - | -
ijo1366_ECOLI_902_EAR140x | NADH + H+ + tmrs2eACP => NAD + myrsACP | cytosol | - | - | -
ijo1366_ECOLI_205_U23GAAT | 3hmrsACP + u3hga => H+ + ACP + u23ga | cytosol | - | - | -
ijo1366_ECOLI_1074_LPADSS | u23ga + lipidX => udp + H+ + lipidAds | cytosol | - | - | -
ijo1366_ECOLI_537_TDSK | ATP + lipidAds => ADP + H+ + 2,3,2'3'-Tetrakis(beta-hydroxymyristoyl)-D-glucosaminyl-1,6-beta-D-glucosamine 1,4'-bisphosphate | cytosol | - | - | -
ijo1366_ECOLI_627_MOAT | ckdo + 2,3,2'3'-Tetrakis(beta-hydroxymyristoyl)-D-glucosaminyl-1,6-beta-D-glucosamine 1,4'-bisphosphate => CMP + H+ + kdolipid4 | cytosol | - | - | -
ijo1366_ECOLI_626_MOAT2 | kdolipid4 + ckdo => CMP + H+ + kdo2lipid4 | cytosol | - | - | -
ijo1366_ECOLI_1029_USHD | H2O + u23ga => 2 H+ + ump + lipidX | cytosol | - | - | -
ijo1366_ECOLI_571_UMPK | ATP + ump <=> ADP + udp | cytosol | - | - | -
ijo1366_ECOLI_668_FA100ACPHi | H2O + Decanoyl-ACP => H+ + ACP + Decanoate | cytosol | - | - | -
ijo1366_ECOLI_1151_T2DECAI | tdec2eACP <=> Cis-dec-3-enoyl-[acyl-carrier protein] (n-C10:1) | cytosol | - | - | -
ijo1366_ECOLI_590_3OAS121 | H+ + Malonyl-acyl-carrierprotein- + Cis-dec-3-enoyl-[acyl-carrier protein] (n-C10:1) => 3-oxo-cis-dodec-5-enoyl-[acyl-carrier protein] + CO2 + ACP | cytosol | - | - | -
ijo1366_ECOLI_222_3OAR121 | 3-oxo-cis-dodec-5-enoyl-[acyl-carrier protein] + NADPH + H+ => (R)-3-hydroxy-cis-dodec-5-enoyl-[acyl-carrier protein] + NADP | cytosol | - | - | -
ijo1366_ECOLI_188_3HAD121 | (R)-3-hydroxy-cis-dodec-5-enoyl-[acyl-carrier protein] => H2O + Trans-3-cis-5-dodecenoyl-[acyl-carrier protein] | cytosol | - | - | -
ijo1366_ECOLI_909_EAR121y | NADPH + H+ + Trans-3-cis-5-dodecenoyl-[acyl-carrier protein] => NADP + Cis-dodec-5-enoyl-[acyl-carrier protein] (n-C12:1) | cytosol | - | - | -
ijo1366_ECOLI_896_EAR121x | NADH + H+ + Trans-3-cis-5-dodecenoyl-[acyl-carrier protein] => NAD + Cis-dodec-5-enoyl-[acyl-carrier protein] (n-C12:1) | cytosol | - | - | -
3-Oxo-pimeloyl-[ACP] methyl ester synthase | H+ + Malonyl-acyl-carrierprotein- + Glutaryl-[acyl-carrier protein] methyl ester => CO2 + ACP + 3-Oxo-pimeloyl-[acyl-carrier protein] methyl ester | cytosol | - | - | -
3-Oxo-pimeloyl-[ACP] methyl ester reductase | NADPH + H+ + 3-Oxo-pimeloyl-[acyl-carrier protein] methyl ester => NADP + 3-Hydroxypimeloyl-[acyl-carrier protein] methyl ester | cytosol | - | - | -
3-Oxo-pimeloyl-[ACP] methyl ester dehydratase | 3-Hydroxypimeloyl-[acyl-carrier protein] methyl ester => H2O + Enoylpimeloyl-[acyl-carrier protein] methyl ester | cytosol | - | - | -
Enoylpimeloyl-[ACP] methyl ester reductase | NADPH + H+ + Enoylpimeloyl-[acyl-carrier protein] methyl ester => NADP + Pimeloyl-[acyl-carrier protein] methyl ester | cytosol | - | - | -
Pimeloyl-[ACP] methyl ester esterase | H2O + Pimeloyl-[acyl-carrier protein] methyl ester => meoh + Pimeloyl-[acyl-carrier protein] | cytosol | - | - | -
8-amino-7-oxononanoate synthase | L-Alanine + Pimeloyl-[acyl-carrier protein] => CO2 + ACP + 8aonn | cytosol | - | - | -
ijo1366_ECOLI_281_AMAOTr | S-Adenosyl-L-methionine + 8aonn <=> dann + amob | cytosol | - | - | -
ijo1366_ECOLI_453_DBTS | ATP + CO2 + dann => ADP + Phosphate + 3 H+ + dtbt | cytosol | - | - | -
Biotin synthase | [2Fe-2S] iron-sulfur cluster + S-Adenosyl-L-methionine + dtbt => [2Fe-1S] desulfurated iron-sulfur cluster + L-Methionine + H+ + btn + dad-5 | cytosol | - | - | -
ISC [2Fe-2S] regeneration | [2Fe-1S] desulfurated iron-sulfur cluster + IscS with bound sulfur + IscU scaffold protein => 4 H+ + IscS sulfur acceptor protein + IscU with bound [2Fe-2S] cluster | cytosol | - | - | -
ISC Cysteine desulfuration | L-Cysteine + IscS sulfur acceptor protein => L-Alanine + IscS with bound sulfur | cytosol | - | - | -
ijo1366_ECOLI_382_UAMAS | ATP + L-Alanine + uamr => ADP + Phosphate + H+ + uama | cytosol | - | - | -
ijo1366_ECOLI_500_UAMAGS | ATP + glu-D + uama => ADP + Phosphate + H+ + uamag | cytosol | - | - | -
ijo1366_ECOLI_79_UAAGDS | ATP + 26dap-M + uamag => ADP + Phosphate + H+ + ugmd | cytosol | - | - | -
ijo1366_ECOLI_386_UGMDDS | ATP + alaala + ugmd => ADP + Phosphate + H+ + UDP-N-acetylmuramoyl-L-Ala-D-gamma-Glu-6-carboxy-L-Lys-(D-Ala)2 | cytosol | - | - | -
ijo1366_ECOLI_1161_PAPPT3 | Undecaprenylphosphate + UDP-N-acetylmuramoyl-L-Ala-D-gamma-Glu-6-carboxy-L-Lys-(D-Ala)2 => ump + uagmda | cytosol | - | - | -
ijo1366_ECOLI_1156_UAGPT3 | uacgam + uagmda => udp + H+ + uaagmda | cytosol | - | - | -
MoaD sulfuration (nadh, assumed) | NADH + IscS with bound sulfur + MoaD Protein with bound AMP => NAD + AMP + IscS sulfur acceptor protein + MoaD Protein with thiocarboxylate | cytosol | - | - | -
Molybdopterin synthase | Cyclic pyranopterin monophosphate; C18239 + cu2 + 2 MoaD Protein with thiocarboxylate => 5 H+ + 2 MoaD Protein with carboxylate + Molybdopterin; C05924 | cytosol | - | - | -
Molybdopterin synthase sulfurylase | ATP + H+ + MoaD Protein with carboxylate => PPi + MoaD Protein with bound AMP | cytosol | - | - | -
Molybdopterin adenylyltransferase | ATP + H+ + Molybdopterin; C05924 => PPi + Adenylated molybdopterin | cytosol | - | - | -
Bis-molybdenum cofactor synthase | Molybdenum cofactor; C18237 + Adenylated molybdopterin => AMP + Bis-molybdenum cofactor + cu2 | cytosol | - | - | -
Bis-molybdopterin guanine dinucleotide synthase (single GDP) | GTP + H+ + Bis-molybdenum cofactor => PPi + Bis-molybdopterin mono-guanine dinucleotide | cytosol | - | - | -
Bis-molybdopterin guanine dinucleotide synthase | GTP + H+ + Bis-molybdopterin mono-guanine dinucleotide => PPi + Bis-molybdopterin guanine dinucleotide | cytosol | - | - | -
Molybdenum cofactor synthase | 2 H+ + Molybdate + Adenylated molybdopterin => H2O + AMP + cu2 + Molybdenum cofactor; C18237 | cytosol | - | - | -
ISC [2Fe-2S] Synthesis II | 2 Fe2+ + fadh2 + 2 IscS with bound sulfur + IscU with bound [2Fe-2S] cluster => FAD + 6 H+ + 2 IscS sulfur acceptor protein + IscU with two bound [2Fe-2S] clusters | cytosol | - | - | -
ISC [4Fe-4S] Reduction | 2 H+ + fadh2 + IscU with two bound [2Fe-2S] clusters => FAD + IscU with bound [4Fe-4S] cluster | cytosol | - | - | -
ISC [4Fe-4S] Transfer | 4 H+ + IscU with bound [4Fe-4S] cluster => [4Fe-4S] iron-sulfur cluster + IscU scaffold protein | cytosol | - | - | -
ISC [2Fe-2S] Synthesis | 2 Fe2+ + fadh2 + 2 IscS with bound sulfur + IscU scaffold protein => FAD + 6 H+ + 2 IscS sulfur acceptor protein + IscU with bound [2Fe-2S] cluster | cytosol | - | - | -
ISC [2Fe-2S] Transfer | 4 H+ + IscU with bound [2Fe-2S] cluster => [2Fe-2S] iron-sulfur cluster + IscU scaffold protein | cytosol | - | - | -
ijo1366_ECOLI_526_METAT | H2O + ATP + L-Methionine => Phosphate + PPi + S-Adenosyl-L-methionine | cytosol | - | - | -
S-Adenosyl-L-methionine hydrolase | H2O + S-Adenosyl-L-methionine <=> 5mta + hom-L | cytosol | - | - | -
ijo1366_ECOLI_1051_HSDy | NADP + hom-L <=> NADPH + H+ + aspsa | cytosol | - | - | -
ijo1366_ECOLI_444_ASAD | NADP + Phosphate + aspsa <=> NADPH + H+ + 4-Phospho-L-aspartate | cytosol | - | - | -
ijo1366_ECOLI_436_ASPK | ATP + L-Aspartate <=> ADP + 4-Phospho-L-aspartate | cytosol | - | - | -
ijo1366_ECOLI_532_HSK | ATP + hom-L => ADP + H+ + phom | cytosol | - | - | -
ijo1366_ECOLI_1002_THRS | H2O + phom => Phosphate + L-Threonine | cytosol | - | - | -
L-Threonine racemase | L-Threonine <=> D-Threonine | cytosol | - | - | -
D-threonine acetaldehyde-lyase (glycine-forming) | D-Threonine <=> Glycine + Acetaldehyde | cytosol | - | - | -
ijo1366_ECOLI_1146_GHMT2r | L-Serine + Tetrahydrofolate <=> H2O + Glycine + 5-10-Methylenetetrahydrofolate | cytosol | - | - | -
ijo1366_ECOLI_506_PRAGSr | ATP + Glycine + 5-Phosphoribosylamine <=> ADP + Phosphate + H+ + gar | cytosol | - | - | -
ijo1366_ECOLI_43_GARFT | 10-Formyltetrahydrofolate + gar <=> H+ + Tetrahydrofolate + fgam | cytosol | - | - | -
ijo1366_ECOLI_42_AICART | 10-Formyltetrahydrofolate + aicar <=> Tetrahydrofolate + fprica | cytosol | - | - | -
ijo1366_ECOLI_946_IMPC | H2O + imp <=> fprica | cytosol | - | - | -
ijo1366_ECOLI_484_PRFGS | H2O + ATP + L-Glutamine + fgam => ADP + Phosphate + L-Glutamate + H+ + fpram | cytosol | - | - | -
ijo1366_ECOLI_376_TYRTA | 2-Oxoglutarate + L-Tyrosine <=> L-Glutamate + p-hydroxyphenylpyruvate | cytosol | - | - | -
ECOLI_151_UNK3 | 2kmb + L-Glutamate => 2-Oxoglutarate + L-Methionine | cytosol | - | - | -
ijo1366_ECOLI_1057_ICDHyr | NADP + icit <=> NADPH + CO2 + 2-Oxoglutarate | cytosol | - | - | -
ijo1366_ECOLI_367_AKGDH | NAD + CoA + 2-Oxoglutarate => NADH + CO2 + Succinyl-CoA | cytosol | - | - | -
Methylmalonyl-CoA mutase | Succinyl-CoA => mmcoa-S | cytosol | - | - | -
ijo1366_ECOLI_1019_THDPS | H2O + Succinyl-CoA + thdp => CoA + sl2a6o | cytosol | - | - | -
ijo1366_ECOLI_824_OHPBAT | L-Glutamate + ohpb <=> 2-Oxoglutarate + 4-(Phosphonooxy)-threonine | cytosol | - | - | -
ijo1366_ECOLI_823_HSTPT | L-Glutamate + imacp => 2-Oxoglutarate + hisp | cytosol | - | - | -
ijo1366_ECOLI_937_HISTP | H2O + hisp => Phosphate + histd | cytosol | - | - | -
ijo1366_ECOLI_938_HISTD | H2O + 2 NAD + histd => 2 NADH + 3 H+ + L-Histidine | cytosol | - | - | -
ijo1366_ECOLI_820_GLUR | glu-D <=> L-Glutamate | cytosol | - | - | -
ijo1366_ECOLI_502_GLNS | ATP + L-Glutamate + NH3 => ADP + Phosphate + L-Glutamine + H+ | cytosol | - | - | -
ijo1366_ECOLI_818_GLUPRT | H2O + L-Glutamine + PRPP => PPi + L-Glutamate + 5-Phosphoribosylamine | cytosol | - | - | -
ijo1366_ECOLI_471_DHFS | ATP + L-Glutamate + dhpt => ADP + Phosphate + H+ + dhf | cytosol | - | - | -
ijo1366_ECOLI_498_GMPS2 | H2O + ATP + L-Glutamine + xmp => PPi + AMP + L-Glutamate + 2 H+ + GMP | cytosol | - | - | -
ijo1366_ECOLI_851_NTD9 | H2O + GMP => Phosphate + gsn | cytosol | - | - | -
ijo1366_ECOLI_857_PUNP3 | Phosphate + gsn <=> gua + r1p | cytosol | - | - | -
ijo1366_ECOLI_683_PUNP4 | Phosphate + Deoxyguanosine <=> gua + deoxyribose-1-phosphate | cytosol | - | - | -
ijo1366_ECOLI_1121_TMDPP | Phosphate + thymd <=> thym + deoxyribose-1-phosphate | cytosol | - | - | -
ijo1366_ECOLI_722_DURIPP | Phosphate + Deoxyuridine <=> ura + deoxyribose-1-phosphate | cytosol | - | - | -
ijo1366_ECOLI_1122_PYNP2r | Phosphate + uri <=> ura + r1p | cytosol | - | - | -
Pyrimidine oxygenase | NADH + O2 + H+ + ura => NAD + Ureidoacrylate peracid | cytosol | - | - | -
ijo1366_ECOLI_1123_PUNP7 | Phosphate + xtsn <=> xan + r1p | cytosol | - | - | -
ijo1366_ECOLI_553_R1PK | ATP + r1p => ADP + H+ + r15bp | cytosol | - | - | -
ijo1366_ECOLI_552_R15BPK | ATP + r15bp => ADP + PRPP | cytosol | - | - | -
ijo1366_ECOLI_1114_ORPT | PPi + orot5p <=> PRPP + orot | cytosol | - | - | -
ijo1366_ECOLI_554_PRPPS | ATP + ribose-5-phosphate <=> AMP + H+ + PRPP | cytosol | - | - | -
ijo1366_ECOLI_1054_HXPRT | PRPP + HYXN => PPi + imp | cytosol | - | - | -
ijo1366_ECOLI_945_IMPD | H2O + NAD + imp => NADH + H+ + xmp | cytosol | - | - | -
ijo1366_ECOLI_439_ADSS | GTP + L-Aspartate + imp => Phosphate + gdp + 2 H+ + dcamp | cytosol | - | - | -
ijo1366_ECOLI_671_ADSL1r | dcamp <=> AMP + fum | cytosol | - | - | -
ijo1366_ECOLI_143_FRD3 | 2-Demethylmenaquinol 8 + fum => Succinate + 2dmmq8 | cytosol | - | - | -
ijo1366_ECOLI_73_ADSL2r | 25aics <=> fum + aicar | cytosol | - | - | -
ijo1366_ECOLI_38_PPPGO3 | 3 fum + pppg9 => 3 Succinate + ppp9 | cytosol | - | - | -
ijo1366_ECOLI_754_FCLT | Fe2+ + ppp9 => Heme + 2 H+ | cytosol | - | - | -
ijo1366_ECOLI_548_ATPPRT | ATP + PRPP => PPi + prbatp | cytosol | - | - | -
ijo1366_ECOLI_1009_PRATPP | H2O + prbatp => PPi + H+ + prbamp | cytosol | - | - | -
ijo1366_ECOLI_1008_PRAMPC | H2O + prbamp => prfp | cytosol | - | - | -
ijo1366_ECOLI_1126_PRMICI | prfp <=> prlp | cytosol | - | - | -
ijo1366_ECOLI_819_IG3PS | L-Glutamine + prlp => L-Glutamate + H+ + eig3p + aicar | cytosol | - | - | -
ijo1366_ECOLI_729_IGPDH | eig3p => H2O + imacp | cytosol | - | - | -
ijo1366_ECOLI_414_ANPRT | anth + PRPP => PPi + pran | cytosol | - | - | -
ijo1366_ECOLI_1125_PRAIi | pran => 2cpr5p | cytosol | - | - | -
ijo1366_ECOLI_125_IGPS | H+ + 2cpr5p => H2O + CO2 + 3ig3p | cytosol | - | - | -
ijo1366_ECOLI_497_CTPS2 | H2O + ATP + L-Glutamine + UTP => ADP + Phosphate + L-Glutamate + CTP + 2 H+ | cytosol | - | - | -
ijo1366_ECOLI_642_DASYN140 | CTP + H+ + 1,2-ditetradecanoyl-sn-glycerol 3-phosphate => PPi + CDP-1,2-ditetradecanoylglycerol | cytosol | - | - | -
ijo1366_ECOLI_613_PSSA140 | L-Serine + CDP-1,2-ditetradecanoylglycerol => CMP + H+ + Phosphatidylserine (ditetradecanoyl, n-C14:0) | cytosol | - | - | -
ijo1366_ECOLI_259_PPNCL2 | CTP + L-Cysteine + 4-phosphopantothenate => PPi + CMP + H+ + (R)-4'-Phosphopantothenoyl-L-cysteine | cytosol | - | - | -
ijo1366_ECOLI_260_PPCDC | H+ + (R)-4'-Phosphopantothenoyl-L-cysteine => CO2 + pan4p | cytosol | - | - | -
ijo1366_ECOLI_521_PTPATi | ATP + H+ + pan4p => PPi + dpcoa | cytosol | - | - | -
ijo1366_ECOLI_474_DPCOAK | ATP + dpcoa => ADP + CoA + H+ | cytosol | - | - | -
ijo1366_ECOLI_156_MEPCT | CTP + H+ + 2me4p => PPi + 4c2me | cytosol | - | - | -
ijo1366_ECOLI_252_CDPMEK | ATP + 4c2me => 2-phospho-4-(cytidine 5'-diphospho)-2-C-methyl-D-erythritol + ADP + H+ | cytosol | - | - | -
ijo1366_ECOLI_171_MECDPS | 2-phospho-4-(cytidine 5'-diphospho)-2-C-methyl-D-erythritol => CMP + 2mecdp | cytosol | - | - | -
ECOLI_157_MECDPDH2 | NADH + 2mecdp => H2O + NAD + h2mb4p | cytosol | - | - | -
ijo1366_ECOLI_871_DMPPS | NADH + H+ + h2mb4p => H2O + NAD + dmpp | cytosol | - | - | -
ijo1366_ECOLI_707_DMATT | ipdp + dmpp => PPi + Geranyldiphosphate | cytosol | - | - | -
ijo1366_ECOLI_853_GRTT | ipdp + Geranyldiphosphate => PPi + Farnesyldiphosphate | cytosol | - | - | -
Undecaprenyl diphosphate synthase | 8 ipdp + Farnesyldiphosphate => 8 PPi + udcpdp | cytosol | - | - | -
ijo1366_ECOLI_767_OCTDPS | 5 ipdp + Farnesyldiphosphate => 5 PPi + octdp | cytosol | - | - | -
ijo1366_ECOLI_255_HBZOPT | 4hbz + octdp => PPi + 3ophb | cytosol | - | - | -
ijo1366_ECOLI_239_OPHBDC | H+ + 3ophb => CO2 + 2-Octaprenylphenol | cytosol | - | - | -
ijo1366_ECOLI_170_OPHHX3 | 3 H2O + 2 ATP + NAD + 2-Octaprenylphenol => NADH + 2 ADP + 2 Phosphate + 3 H+ + 2-Octaprenyl-6-hydroxyphenol | cytosol | - | - | -
ijo1366_ECOLI_1061_IPDDI | ipdp <=> dmpp | cytosol | - | - | -
ECOLI_640_RNTR3c | CTP + flxr => H2O + dCTP + flxso | cytosol | - | - | -
ijo1366_ECOLI_674_NTPP3 | H2O + dCTP => PPi + H+ + dcmp | cytosol | - | - | -
Flavodoxin reductase (NADPH) | NADPH + 2 flxso => NADP + H+ + 2 flxr | cytosol | - | - | -
Ribonucleoside-triphosphate reductase (ATP) (flavodoxin) | ATP + 2 H+ + 2 flxr => H2O + dATP + 2 flxso | cytosol | - | - | -
dATP:D-hexose 6-phosphotransferase | dATP + man <=> dadp + man6p | cytosol | - | - | -
ECOLI_759_RNTR2c | GTP + flxr => H2O + dGTP + flxso | cytosol | - | - | -
ijo1366_R01856 | H2O + dGTP => Deoxyguanosine + Triphosphate | cytosol | - | - | -
Ribonucleoside-triphosphate reductase (CTP) (flavodoxin) | CTP + 2 H+ + 2 flxr => H2O + dCTP + 2 flxso | cytosol | - | - | -
Ribonucleoside-triphosphate reductase (GTP) (flavodoxin) | GTP + 2 H+ + 2 flxr => H2O + dGTP + 2 flxso | cytosol | - | - | -
ijo1366_ECOLI_650_KDOCT2 | CTP + KDO => PPi + ckdo | cytosol | - | - | -
ijo1366_ECOLI_621_ANS | L-Glutamine + chor => Pyruvate + L-Glutamate + H+ + anth | cytosol | - | - | -
2-Aminobenzoate carboxy-lyase | anth <=> CO2 + Aniline | cytosol | - | - | -
4-Aminobenzoate carboxy-lyase | 4abz <=> CO2 + Aniline | cytosol | - | - | -
ijo1366_ECOLI_734_GF6PTA | L-Glutamine + D-fructose-6-phosphate => L-Glutamate + gam6p | cytosol | - | - | -
ITP:D-hexose 6-phosphotransferase | ITP + gam <=> IDP + gam6p | cytosol | - | - | -
ADP aminohydrolase | H2O + ADP <=> NH3 + IDP | cytosol | - | - | -
ijo1366_ECOLI_795_PGAMT | gam1p <=> gam6p | cytosol | - | - | -
ijo1366_ECOLI_488_PRAIS | ATP + fpram => ADP + Phosphate + 2 H+ + air | cytosol | - | - | -
ijo1366_ECOLI_364_AMPMS2 | H2O + NAD + air => NADH + 2 for + 3 H+ + 4ampm | cytosol | - | - | -
ijo1366_R07290 | oxa + forcoa <=> for + oxalcoa | cytosol | - | - | -
2-Hydroxy-5-methyl-cis,cis-muconic semialdehyde formylhydrolase | H2O + 2-Hydroxy-5-methyl-cis,cis-muconic semialdehyde <=> for + 2-Oxohex-trans-4-enoate | cytosol | - | - | -
rxn03609 | H2O + 2-Oxohex-trans-4-enoate <=> 4-Hydroxy-2-oxohexanoate | cytosol | - | - | -
ijo1366_ECOLI_251_PMPK | ATP + 4ampm => ADP + 2mahmp | cytosol | - | - | -
ijo1366_ECOLI_153_2MAHMP | H2O + 2mahmp => Phosphate + H+ + 4ampm | cytosol | - | - | -
ijo1366_ECOLI_152_TMPPP | H+ + 4mpetz + 2mahmp => PPi + thmmp | cytosol | - | - | -
ijo1366_ECOLI_564_TMPK | ATP + thmmp => ADP + TPP | cytosol | - | - | -
ijo1366_ECOLI_1024_TDP | H2O + TPP => Phosphate + H+ + thmmp | cytosol | - | - | -
L-Kynurenine:glyoxylote aminotransferase (cyclizing) | glx + L-Kynurenine <=> Glycine + 4-(2-Aminophenyl)-2,4-dioxobutanoate | cytosol | - | - | -
ijo1366_ECOLI_1096_MTHFD | NADP + 5-10-Methylenetetrahydrofolate <=> NADPH + methf | cytosol | - | - | -
ijo1366_ECOLI_32_MTHFR2 | NADH + 2 H+ + 5-10-Methylenetetrahydrofolate => NAD + 5mthf | cytosol | - | - | -
ijo1366_ECOLI_274_METS | Homocysteine + 5mthf => L-Methionine + H+ + Tetrahydrofolate | cytosol | - | - | -
ijo1366_ECOLI_733_ALCD2x | NAD + etoh <=> NADH + H+ + Acetaldehyde | cytosol | - | - | -
ijo1366_ECOLI_1153_THRD_L | L-Threonine => 2-Oxobutyrate + NH3 | cytosol | - | - | -
(S)-2-Aceto-2-hydroxybutanoate pyruvate-lyase (carboxylating) | 2-Oxobutyrate + 2-Hydroxyethyl-ThPP => TPP + 2ahbut | cytosol | - | - | -
ijo1366_ECOLI_123_KARA2 | NADPH + H+ + 2ahbut <=> NADP + 23dhmp | cytosol | - | - | -
ijo1366_ECOLI_71_DHAD2 | 23dhmp => H2O + 3mop | cytosol | - | - | -
ijo1366_ECOLI_141_AMMQLT8 | 2-Demethylmenaquinol 8 + S-Adenosyl-L-methionine => S-Adenosyl-homocysteine + H+ + Menaquinol | cytosol | - | - | -
Malonyl-CoA methyltransferase | S-Adenosyl-L-methionine + Malonyl-CoA => S-Adenosyl-homocysteine + Malonyl-CoA methyl ester | cytosol | - | - | -
3-Oxo-glutaryl-[ACP] methyl ester synthase | H+ + Malonyl-acyl-carrierprotein- + Malonyl-CoA methyl ester => CoA + CO2 + 3-Oxo-glutaryl-[acyl-carrier protein] methyl ester | cytosol | - | - | -
3-Oxo-glutaryl-[ACP] methyl ester reductase | NADPH + H+ + 3-Oxo-glutaryl-[acyl-carrier protein] methyl ester => NADP + 3-Hydroxyglutaryl-[acyl-carrier protein] methyl ester | cytosol | - | - | -
3-Oxo-glutaryl-[ACP] methyl ester dehydratase | 3-Hydroxyglutaryl-[acyl-carrier protein] methyl ester => H2O + Enoylglutaryl-[acyl-carrier protein] methyl ester | cytosol | - | - | -
Enoylglutaryl-[ACP] methyl ester reductase | NADPH + H+ + Enoylglutaryl-[acyl-carrier protein] methyl ester => NADP + Glutaryl-[acyl-carrier protein] methyl ester | cytosol | - | - | -
ijo1366_ECOLI_11_UPP3MT | 2 S-Adenosyl-L-methionine + UroporphyrinogenIII => 2 S-Adenosyl-homocysteine + H+ + dscl | cytosol | - | - | -
ijo1366_ECOLI_710_SHCHD2 | NAD + dscl => NADH + H+ + scl | cytosol | - | - | -
ijo1366_ECOLI_755_SHCHF | Fe2+ + scl => 3 H+ + Siroheme | cytosol | - | - | -
ijo1366_ECOLI_663_5DOAN | H2O + dad-5 => 5'-deoxyribose + Adenine | cytosol | - | - | -